# Cardiolipin Biosynthesis CL(12:0/14:1(11Z)/16:1(11Z)/18:1(11Z)) (SMP0005639, PW006437)

Organism: Saccharomyces cerevisiae
Category: Metabolic

## Summary
The biosynthesis of cardiolipin (CL) begins in the endoplasmic reticulum. Glycerone phosphate interacts with an NADPH resulting in the release of NADP and glycerol 3-phosphate. Glycerol 3-phosphate reacts with glycerol-3-phosphate O-acyltransferase resulting in the release of 1-acyl-sn-glycerol 3-phosphate (lysophosphatidic acid or LysoPA). The resulting compound reacts with an acyl-CoA via lysophosphatidate acyltransferase, resulting in the release of a phosphatidic acid (PA or 1,2-diacyl-sn-glycerol 3-phosphate). Phosphatidic acid is transported to the mitochondrial outer membrane. Once in, it gets transported into the mitochondrial inner membrane. The phosphatidic acid reacts with cytidine triphosphate through a phosphatidate cytidyltransferase resulting in the release of a CDP-diacylglycerol (CDP-DG). The resulting compound reacts with a glycerol 3-phosphate through a CDP-diacylglycerol-glycerol-3-phosphate 3-phosphatidyltransferase resulting in the release of cytidine monophosphate and phosphatidylglycerophosphate (PGP). PGP reacts with phosphatidylglycerophosphatase GEP4 resulting in the release of phosphatidylglycerol (PG). PG reacts with a CDP-DG through a cardiolipin synthase resulting in the release of CL and cytidine monophosphate. Cardiolipin remodelling begins with the removal of an acyl chain to form 1-monolysocardiolipin (1-MLCL) via the lipase Cld1p. This is followed by the enzyme Taz1p transferring an acyl chain from a phospholipid (e.g. phosphatidylcholine) to reform cardiolipin.

## Reactions and transport
1. Hydrogen Ion + Glycerone phosphate + NADPH => NADP + Glycerol 3-phosphate
2. (2E)-Hexadecenoyl-CoA + Glycerol 3-phosphate => Coenzyme A + 1-palmitoylglycerol 3-phosphate; catalysed by Glycerol-3-phosphate O-acyltransferase (GPT2, SCT1)
3. Palmityl-CoA + 1-palmitoylglycerol 3-phosphate => Coenzyme A + PA(12:0/14:1(11Z)); catalysed by oleoyl-CoA: lysophosphatidate acyltransferase (LOA1, ALE1, TGL4, SLC1, TGL5)
4. Transport: PA(12:0/14:1(11Z)) [Endoplasmic Reticulum] => PA(12:0/14:1(11Z)) [Mitochondrial Outer Membrane]; transporter: ERMES COMPLEX (MMM1, MDM12, MDM10, MDM34)
5. Transport: PA(12:0/14:1(11Z)) [Mitochondrial Outer Membrane] => PA(12:0/14:1(11Z)) [Inner Membrane]; transporter: Ups1/Mdm35p heterodimer (UPS1, MDM35)
6. PA(12:0/14:1(11Z)) + Cytidine triphosphate + Hydrogen Ion => CDP-DG(12:0/14:1(11Z)) + Pyrophosphate; catalysed by Phosphatidate cytidylyltransferase (CDS1, TAM41); EC 2.7.7.41
7. CDP-DG(12:0/14:1(11Z)) + Glycerol 3-phosphate => Cytidine monophosphate + PGP(16:0/16:0) + Hydrogen Ion; catalysed by CDP-diacylglycerol--glycerol-3-phosphate 3-phosphatidyltransferase (PGS1); EC 2.7.8.5
8. Water + PGP(16:0/16:0) => PG(16:0/16:0) + Phosphate; catalysed by Phosphatidylglycerophosphatase GEP4, mitochondrial (GEP4); EC 3.1.3.27
9. PG(16:0/16:0) + CDP-DG(16:1(11Z)/18:1(11Z)) => Cytidine monophosphate + Hydrogen Ion + CL(12:0/14:1(11Z)/16:1(11Z)/18:1(11Z)); catalysed by Cardiolipin synthase (CMP-forming) (CRD1); EC 2.7.8.41
10. CL(12:0/14:1(11Z)/16:1(11Z)/18:1(11Z)) => CL(12:0/14:1(11Z)/16:1(11Z)/18:1(11Z)) (the change is not specified)
11. CL(12:0/14:1(11Z)/16:1(11Z)/18:1(11Z)) => 1-MLCL(0:0/16:0/16:0/16:0); catalysed by lipase Cldp1 (CENPK1137D_3078)
12. 1-MLCL(0:0/16:0/16:0/16:0) => 2-MLCL(16:0/16:0/16:0/0:0)
13. 2-MLCL(16:0/16:0/16:0/0:0) => 2-MLCL(16:0/16:0/16:0/0:0) (the change is not specified)
14. 2-MLCL(16:0/16:0/16:0/0:0) => CL(12:0/14:1(11Z)/16:1(11Z)/18:1(11Z)); catalysed by transacylase Taz1p (CENPK1137D_1833)

## Proteins
Glycerol-3-phosphate O-acyltransferase 2 (GPT2, P36148); Glycerol-3-phosphate O-acyltransferase 1 (SCT1, P32784); acyl-CoA:lyso-phospholipid acyltransferase (ALE1, Q08548); Probable 1-acyl-sn-glycerol-3-phosphate acyltransferase (SLC1, P33333); Lipase 4 (TGL4, P36165); Lysophosphatidic acid:oleoyl-CoA acyltransferase 1 (LOA1, Q06508); Lipase 5 (TGL5, Q12043); CDP-diacylglycerol--glycerol-3-phosphate 3-phosphatidyltransferase (PGS1, P25578); Phosphatidate cytidylyltransferase, mitochondrial (TAM41, P53230); Phosphatidylglycerophosphatase GEP4, mitochondrial (GEP4, P38812); Protein UPS1, mitochondrial (UPS1, Q05776); Mitochondrial distribution and morphology protein 34 (MDM34, P53083); Phosphatidate cytidylyltransferase (CDS1, P38221); Mitochondrial distribution and morphology protein 35 (MDM35, O60200); Maintenance of mitochondrial morphology protein 1 (MMM1, P41800); Mitochondrial distribution and morphology protein 10 (MDM10, P18409); Mitochondrial distribution and morphology protein 12 (MDM12, Q92328); Cardiolipin synthase (CMP-forming) (CRD1, Q07560); lipase Cldp1 (CENPK1137D_3078, N1P9W4); transacylase Taz1p (CENPK1137D_1833, N1NWI7)

## Metabolites
(2E)-Hexadecenoyl-CoA; 1-MLCL(0:0/16:0/16:0/16:0); 1-palmitoylglycerol 3-phosphate; 2-MLCL(16:0/16:0/16:0/0:0); CDP-DG(12:0/14:1(11Z)); CDP-DG(16:1(11Z)/18:1(11Z)); CL(12:0/14:1(11Z)/16:1(11Z)/18:1(11Z)); Coenzyme A; Cytidine monophosphate; Cytidine triphosphate; Glycerol 3-phosphate; Glycerone phosphate; Hydrogen Ion; NADP; NADPH; PA(12:0/14:1(11Z)); PG(16:0/16:0); PGP(16:0/16:0); Palmityl-CoA; Phosphate; Pyrophosphate; Water